One subsystem of 2702.506 (emmamglass/bacterialvaginosis_interactions), a genome-scale metabolic model of Gardnerella vaginalis: 60 reactions and 52 genes.
The model file names no subsystems; reactions are grouped by the subsystem or pathway that their identifiers have in BiGG, VMH, KEGG or MetaCyc, so a group may be only a fragment of its pathway.
Identifiers like mmal:CKJ54_13250 are KEGG genes, often of other species, which seem to stand in for this genome's matching genes.

reaction | equation | compartment | EC | gene rule | PMID
APS:ATP adenylyltransferase | ATP + APS -> Sulfate + AppppA + H+ | cytosol | 2.7.7.53 | mmal:CKJ54_13250 | -
P1,P4-Bis(5'-Adenosyl)-Tetraphosphate Adenylohydrolase | H2O + AppppA <-> ATP + AMP + H+ | cytosol | 3.6.1.17, 3.6.1.61 | pas:Pars_2202 | -
ADP:ATP adenylyltransferase | ADP + ATP -> Phosphate + H+ + AppppA | cytosol | 2.7.7.53 | mmal:CKJ54_13250 | -
Sulfate Adenylyltransferase | PPi + APS -> ATP + Sulfate | cytosol | 2.7.7.4 | pmob:HG718_01310 or rpe:RPE_1761 or abq:ABAZ39_06030 or azt:TSH58p_03810 or gak:X907_0578 | -
Adenylylsulfate Kinase | ATP + APS <-> 3-phosphoadenylylsulfate + ADP + H+ | cytosol | 2.7.1.25 | pmob:HG718_01310 or rpe:RPE_1761 or abq:ABAZ39_06030 or azt:TSH58p_03810 or gak:X907_0578 | -
5'-Nucleotidase | H2O + AMP -> Adenosine + Phosphate | cytosol | 3.1.3.5 | bih:BIP78_1623 | -
N-Ribosyladenine Ribohydrolase | H2O + Adenosine <-> Adenine + beta-D-Ribofuranose | cytosol | 3.2.2.1, 3.2.2.7 | gvg:HMPREF0421_21146 or tta:Theth_1215 or gvh:HMPREF9231_1032 | -
ADENPRIBOSYLTRAN-RXN | PRPP + Adenine -> PPi + AMP + H+ | cytosol | 2.4.2.7, 2.4.2.8 | gvg:HMPREF0421_20441 or syf:Synpcc7942_2454 or gvg:HMPREF0421_20854 | -
Amp Phosphoribohydrolase | H2O + AMP <-> alpha-D-Ribose 5-phosphate + Adenine | cytosol | 3.2.2.4 | prag:EKN56_03970 | -
Inosinase | H2O + Inosine <-> HYXN + beta-D-Ribofuranose | cytosol | 3.2.2.1, 3.2.2.2 | gvg:HMPREF0421_21146 or tta:Theth_1215 or gvh:HMPREF9231_1032 | -
Hypoxanthine Phosphoribosyltransferase | HYXN + PRPP -> PPi + H+ + IMP | cytosol | 2.4.2.8 | gvg:HMPREF0421_20441 | -
5'-AMP nucleotidase | IMP + H2O <-> Inosine + Phosphate | cytosol | 3.1.3.5, 3.1.3.99 | bih:BIP78_1623 | -
ADENYLOSUCCINATE-SYNTHASE-RXN | GTP + L-Aspartate + IMP -> Phosphate + GDP + 2 H+ + Adenylosuccinate | cytosol | 6.3.4.4 | gvg:HMPREF0421_20055 | -
6-N-(1,2-dicarboxyethyl)AMP AMP-lyase | Adenylosuccinate <-> AMP + Fumarate | cytosol | 4.3.2.2 | gvh:HMPREF9231_0908 | -
6-N-(1,2-Dicarboxyethyl)Amp Amp-Lyase | SAICAR <-> AICAR + Fumarate | cytosol | 4.3.2.2 | gvh:HMPREF9231_0908 | -
10-Formyltetrahydrofolate:5'-phosphoribosyl-5-amino-4- | 10-Formyltetrahydrofolate + AICAR <-> FAICAR + Tetrahydrofolate | cytosol | 2.1.2.3 | gvh:HMPREF9231_0718 | -
Phosphoribosylglycinamide Formyltransferase | 10-Formyltetrahydrofolate + GAR <-> H+ + Tetrahydrofolate + N-Formyl-GAR | cytosol | 2.1.2.2 | gvh:HMPREF9231_0696 | -
Phosphoribosylformylglycinamidine Synthase | N-Formyl-GAR + H2O + ATP + L-Glutamine -> 5'-Phosphoribosylformylglycinamidine + ADP + Phosphate + L-Glutamate + H+ | cytosol | 6.3.5.3 | gvh:HMPREF9231_0694 | -
Phosphoribosylformylglycinamidine Cyclo-Ligase | ATP + 5'-Phosphoribosylformylglycinamidine <-> AIR + ADP + Phosphate + H+ | cytosol | 6.3.3.1 | clt:CM240_2724 or erm:EYR00_11420 or gvh:HMPREF9231_0692 | -
5-Amino-1-(5-Phospho-D-Ribosyl)Imidazole:Carbon-Dioxide Ligase (Adp-Forming) | ATP + H2CO3 + AIR -> 5-phosphoribosyl-5-carboxyaminoimidazole + ADP + Phosphate + 2 H+ | cytosol | 6.3.4.18 | gvg:HMPREF0421_20882 | -
IMP 1,2-hydrolase (decyclizing) | FAICAR -> H2O + IMP | cytosol | 2.1.2.3, 3.5.4.10 | gvh:HMPREF9231_0718 | -
IMP dehydrogenase | H2O + NAD + IMP <-> NADH + H+ + XMP | cytosol | 1.1.1.205 | gvg:HMPREF0421_20943 or gvh:HMPREF9231_0768 | -
Gmp Synthetase | XMP + ATP + NH3 -> PPi + AMP + GMP + 3 H+ | cytosol | 6.3.4.1, 6.3.5.2 | gvh:HMPREF9231_0973 | -
5'-AMP nucleotidase | H2O + GMP <-> Guanosine + Phosphate | cytosol | 3.1.3.5 | bih:BIP78_1623 | -
Guanosine ribohydrolase | H2O + Guanosine <-> Guanine + beta-D-Ribofuranose | cytosol | 3.2.2.1 | gvg:HMPREF0421_21146 or tta:Theth_1215 or gvh:HMPREF9231_1032 | -
Diphosphate 5-Phospho-Alpha-D-Ribosyltransferase | Guanine + PRPP -> PPi + H+ + GMP | cytosol | 2.4.2.22, 2.4.2.7, 2.4.2.8 | gvg:HMPREF0421_20441 or syf:Synpcc7942_2454 or gvh:HMPREF9231_0433 or gvg:HMPREF0421_20854 | -
Guanylate Kinase | ATP + H+ + GMP <-> ADP + GDP | cytosol | 2.7.4.8 | gvg:HMPREF0421_20760 | -
GMP synthase | H2O + ATP + L-Glutamine + XMP -> PPi + AMP + L-Glutamate + 3 H+ + GMP | cytosol | 6.3.5.2 | gvh:HMPREF9231_0973 | -
Xanthosine 5'-Phosphate Phosphohydrolase | H2O + XMP -> Xanthosine + Phosphate | cytosol | 3.1.3.5 | bih:BIP78_1623 | -
RXN0-363 | H2O + Xanthosine <-> D-Ribose + XAN | cytosol | 3.2.2.1, 3.2.2.8 | gvg:HMPREF0421_21146 or tta:Theth_1215 or gvh:HMPREF9231_1032 | -
Xmp:Pyrophosphate Phosphoribosyltransferase | XAN + PRPP -> PPi + H+ + XMP | cytosol | 2.4.2.22, 2.4.2.8 | gvg:HMPREF0421_20441 or gvh:HMPREF9231_0433 | -
2'-Deoxyadenosine 5'-monophosphate phosphohydrolase | dAMP + H2O -> Deoxyadenosine + Phosphate | cytosol | 3.1.3.5 | bih:BIP78_1623 | -
3.6.4.9-RXN | H2O + ATP -> ADP + Phosphate + H+ | cytosol | 3.6.1.15, 3.6.1.3, 3.6.1.5 | cmq:B840_02390 or cben:EG339_12470 or cki:Calkr_2296 | -
Phosphoribosylaminoimidazole-Succinocarboxamide Synthetase | L-Aspartate + 5'-Phosphoribosyl-4-carboxy-5-aminoimidazole + ATP -> ADP + Phosphate + 2 H+ + SAICAR | cytosol | 6.3.2.6 | gvh:HMPREF9231_0695 | -
5-carboxyamino-1-(5-phospho-D-ribosyl)imidazole carboxymutase | 5'-Phosphoribosyl-4-carboxy-5-aminoimidazole -> 5-phosphoribosyl-5-carboxyaminoimidazole + H+ | cytosol | 5.4.99.18 | gvg:HMPREF0421_20883 | -
2'-Deoxyinosine-5'-triphosphate pyrophosphohydrolase | dITP + H2O -> dIMP + PPi + 2 H+ | cytosol | 3.6.1.-, 3.6.1.19 | gvh:HMPREF9231_1158 or hadh:FRZ61_49710 or cst:CLOST_0588 | -
GTP diphosphohydrolase (diphosphate-forming) | H2O + GTP -> PPi + 2 H+ + GMP | cytosol | 3.6.1.19, 3.6.1.8 | gvh:HMPREF9231_1158 or hadh:FRZ61_49710 or cst:CLOST_0588 | -
Inosine 5'-triphosphate pyrophosphohydrolase | ITP + H2O -> PPi + 2 H+ + IMP | cytosol | 3.6.1.-, 3.6.1.19, 3.6.1.8 | gvh:HMPREF9231_1158 or hadh:FRZ61_49710 or cst:CLOST_0588 | -
2'-Deoxyguanosine 5'-diphosphate:oxidized-thioredoxin | GDP + trdrd <-> dGDP + H2O + trdox | cytosol | 1.17.4.1 | gvh:HMPREF9231_0189 or gvg:HMPREF0421_21333 or mev:Metev_0772 | -
Dgmp Phosphotransferase | ATP + H+ + dGMP <-> ADP + dGDP | cytosol | 2.7.4.12, 2.7.4.8 | gvg:HMPREF0421_20760 | -
dATP:pyruvate O2-phosphotransferase | Phosphoenolpyruvate + H+ + dGDP <-> Pyruvate + dGTP | cytosol | 2.7.1.40 | gvg:HMPREF0421_20976 | -
GTP:pyruvate 2-O-phosphotransferase | GDP + Phosphoenolpyruvate + H+ <-> Pyruvate + GTP | cytosol | 2.7.1.40 | gvg:HMPREF0421_20976 | -
dATP:pyruvate 2-O-phosphotransferase | Phosphoenolpyruvate + H+ + dADP <-> dATP + Pyruvate | cytosol | 2.7.1.40 | gvg:HMPREF0421_20976 | -
dGTP triphosphohydrolase | dGTP + H2O <-> Triphosphate + Deoxyguanosine + H+ | cytosol | 3.1.5.1 | gvg:HMPREF0421_20910 | -
2'-Deoxyguanosine 5'-triphosphate diphosphohydrolase | H2O + dGTP -> PPi + 2 H+ + dGMP | cytosol | 3.6.1.-, 3.6.1.19 | gvh:HMPREF9231_1158 or hadh:FRZ61_49710 or cst:CLOST_0588 | -
2'-Deoxyguanosine 5'-monophosphate phosphohydrolase | dGMP + H2O -> Deoxyguanosine + Phosphate | cytosol | 3.1.3.5 | bih:BIP78_1623 | -
2'-Deoxyadenosine 5'-diphosphate:oxidized-thioredoxin | ADP + trdrd <-> dADP + H2O + trdox | cytosol | 1.17.4.1 | gvh:HMPREF9231_0189 or gvg:HMPREF0421_21333 or mev:Metev_0772 | -
Atp:Damp Phosphotransferase | ATP + H+ + dAMP <-> ADP + dADP | cytosol | 2.7.4.11, 2.7.4.3 | gvg:HMPREF0421_21262 | -
Gtp Diphosphokinase | ATP + GTP <-> Guanosine 5'-triphosphate,3'-diphosphate + AMP + 2 H+ | cytosol | 2.7.6.5 | gvh:HMPREF9231_0928 or gvg:HMPREF0421_21112 | -
Guanosine-5'-Triphosphate,3'-Diphosphate Pyrophosphatase | H2O + Guanosine 5'-triphosphate,3'-diphosphate -> Phosphate + H+ + Guanosine 3',5'-bis(diphosphate) | cytosol | 3.6.1.11, 3.6.1.40 | gvh:HMPREF9231_0843 | -
Guanosine-3',5'-bis(diphosphate) 3'-pyrophosphohydrolase | Guanosine 3',5'-bis(diphosphate) + H2O -> PPi + GDP | cytosol | 3.1.7.2 | gvh:HMPREF9231_0928 | -
Glutamine Ribosylpyrophosphate 5-Phosphate Amidotransferase | H2O + L-Glutamine + PRPP -> 5-Phosphoribosylamine + PPi + L-Glutamate + H+ | cytosol | 2.4.2.14 | gvg:HMPREF0421_20875 | -
Phosphoribosylglycinamide Synthetase | ATP + Glycine + 5-Phosphoribosylamine -> GAR + ADP + Phosphate + H+ | cytosol | 6.3.4.13 | gvg:HMPREF0421_20877 | -
1-(5'-Phosphoribosyl)-5-Amino-4-Imidazolecarboxamide:Pyrophosphate Phosphoribosyltransferase | 5-Amino-4-imidazolecarboxyamide + PRPP -> AICAR + PPi + H+ | cytosol | 2.4.2.7 | syf:Synpcc7942_2454 or gvg:HMPREF0421_20854 | -
P1,P4-Bis(5'-nucleosyl)-tetraphosphate nucleotidohydrolase | XppppX + H2O -> H+ + XMP + XTP | cytosol | 3.6.1.17 | pas:Pars_2202 | -
XTP pyrophosphohydrolase | XTP + H2O -> PPi + 2 H+ + XMP | cytosol | 3.6.1.-, 3.6.1.19, 3.6.1.66 | gvh:HMPREF9231_1158 or hadh:FRZ61_49710 or cst:CLOST_0588 | -
Bis(5'-Nucleosyl)-Tetraphosphatase (Asymmetrical) | GppppG + H2O -> GTP + H+ + GMP | cytosol | 3.6.1.17 | pas:Pars_2202 | -
Adenylate Cyclase, Nucleus | ATP -> cAMP + PPi + H+ | cytosol | 4.6.1.1 | arp:NIES39_A07050 or teh:GKE56_07695 or ter:Tery_3412 or aba:Acid345_2395 | -
Guanylate Cyclase, Nucleus | GTP -> cGMP + PPi + H+ | cytosol | 4.6.1.1, 4.6.1.2 | arp:NIES39_A07050 or teh:GKE56_07695 or ter:Tery_3412 or aba:Acid345_2395 | -
Adenylokinase | ATP + AMP + H+ <-> 2 ADP | cytosol | 2.7.4.3 | gvg:HMPREF0421_21262 | -

Subsystem: Purine metabolism